Glycerophospholipid metabolism in Homo sapiens
Subsystem of blankName (saracardoso/Metabolic_Models), a genome-scale metabolic model of Homo sapiens. It holds 94 reactions and 109 genes.

1. MAR00448, EC 2.7.1.30
   ATP + glycerol → ADP + H+ + sn-glycerol-3-phosphate  (mitochondria)
   Genes: GK5 or GK2 or GK or GK3
   Evidence: PMID 6316940 Closed in the default model.

2. MAR00579, EC 2.3.1.15
   sn-glycerol-3-phosphate + acyl-CoA pool → CoA + 1-acylglycerol-3P pool  (mitochondria)
   Genes: GPAM or GPAT3 or GPAT4 or GPAT2
   Evidence: PMID 12573444, 17170135, 17389595

3. MAR00580, EC 2.3.1.51
   1-acylglycerol-3P pool + acyl-CoA pool → CoA + phosphatidate-CL pool  (mitochondria)
   Genes: ABHD5 or AGPAT4 or MBOAT2 or AGPAT5 or AGPAT3 or AGPAT2 or MBOAT1 or LCLAT1 or AGPAT1
   Evidence: PMID 16620771

4. MAR00581, EC 2.7.7.41
   CTP + H+ + phosphatidate-CL pool → CDP-diacylglycerol-CL pool + PPi  (mitochondria)
   Genes: CDS2 or CDS1
   Evidence: PMID 1330695, 9115637

5. MAR00582, EC 2.7.8.5
   CDP-diacylglycerol-CL pool + sn-glycerol-3-phosphate → CMP + H+ + PGP-CL pool  (mitochondria)
   Genes: PGS1
   Evidence: PMID 10799718, 12531542, 566612 Closed in the default model.

6. MAR00584, EC 3.1.3.27
   H2O + PGP-CL pool → PG-CL pool + Pi  (mitochondria)
   Evidence: PMID 10799718, 12531542, 566612 Closed in the default model.

7. MAR00586, EC 2.7.8.-
   CDP-diacylglycerol-CL pool + PG-CL pool → CL pool + CMP + H+  (mitochondria)
   Genes: CRLS1
   Evidence: PMID 10799718, 12531542, 1550861, 566612, 7833797 Closed in the default model.

8. MAR00481, EC 1.1.1.8
   DHAP + H+ + NADH → NAD+ + sn-glycerol-3-phosphate  (peroxisome)
   Genes: GPD1L or GPD1
   Evidence: PMID 17045662, 7772607 Closed in the default model.

9. MAR00589, EC 2.3.1.51
   1-acylglycerol-3P pool + acyl-CoA pool → CoA + phosphatidate-LD-PC pool  (cytosol)
   Genes: ABHD5 or AGPAT4 or MBOAT2 or AGPAT5 or AGPAT3 or AGPAT2 or MBOAT1 or LCLAT1 or AGPAT1
   Evidence: PMID 16620771 Closed in the default model.

10. MAR00597, EC 3.1.3.4
   H2O + phosphatidate-LD-PC pool → 1,2-diacylglycerol-LD-PC pool + Pi  (cytosol)
   Genes: PLPP1 or LPIN2 or PLPPR2 or PLPPR4 or PLPPR3 or LPIN3 or LPIN1 or PLPP2 or PLPP5 or PLPP3 or PLPP4
   Evidence: PMID 8403799, 9370313 Closed in the default model.

11. MAR00625, EC 2.7.8.2
   1,2-diacylglycerol-LD-PC pool + CDP-choline → CMP + H+ + PC-LD pool  (cytosol)
   Genes: CHPT1 or CEPT1
   Evidence: PMID 3029085, 6295501 Closed in the default model.

12. MAR00623, EC 2.7.8.29
   PC-LD pool + serine → choline + PS-LD pool  (cytosol)
   Genes: PTDSS1
   Evidence: PMID 10718344, 10600531 Closed in the default model.

13. MAR00636, EC 2.7.1.32
   ATP + choline → ADP + H+ + phosphocholine  (cytosol)
   Genes: CHKB or CHKA
   Evidence: PMID 11964179, 1618328, 199433, 9370318 Closed in the default model.

14. MAR00638, EC 2.7.7.15
   CTP + H+ + phosphocholine → CDP-choline + PPi  (cytosol)
   Genes: PCYT1B or PCYT1A
   Evidence: PMID 10480912, 2557076, 8385107, 9593753

15. MAR00468, EC 2.7.8.2
   1,2-diacylglycerol-bile-PC pool + CDP-choline → bile-PC pool + CMP + H+  (cytosol)
   Genes: CHPT1 or CEPT1
   Evidence: PMID 3029085, 6295501 Closed in the default model.

16. MAR08424, EC 3.1.3.75
   H2O + phosphocholine → choline + Pi  (cytosol)
   Genes: PHOSPHO1 Closed in the default model.

17. MAR00640, EC 2.3.1.6
   acetyl-CoA + choline → acetylcholine + CoA  (cytosol)
   Genes: CHAT Closed in the default model.

18. MAR00641, EC 3.1.1.7, 3.1.1.8
   acetylcholine + H2O → acetate + choline + H+  (cytosol)
   Genes: ACHE or BCHE Closed in the default model.

19. MAR00627, EC 4.1.1.65
   H+ + PS-LD pool → CO2 + PE-LD pool  (cytosol)
   Genes: PISD Closed in the default model.

20. MAR00622, EC 2.7.8.29
   PE-LD pool + serine → ethanolamine + PS-LD pool  (cytosol)
   Genes: PTDSS2
   Evidence: PMID 15052332 Closed in the default model.

21. MAR00647, EC 4.3.1.7
   ethanolamine → acetaldehyde + H+ + NH3  (cytosol) Closed in the default model.

22. MAR00648, EC 2.7.1.82
   ATP + ethanolamine → ADP + ethanolamine-phosphate + H+  (cytosol)
   Genes: CHKB or CHKA or ETNK1 or ETNK2
   Evidence: PMID 216713, 9370318

23. MAR00649, EC 3.1.3.75
   ethanolamine-phosphate + H2O → ethanolamine + Pi  (cytosol)
   Genes: PHOSPHO1
   Evidence: PMID 14983068 Closed in the default model.

24. MAR00651, EC 2.7.7.14
   CTP + ethanolamine-phosphate + H+ → CDP-ethanolamine + PPi  (cytosol)
   Genes: PCYT2
   Evidence: PMID 8385107

25. MAR00614, EC 2.7.8.1
   1,2-diacylglycerol-LD-PE pool + CDP-ethanolamine → CMP + H+ + PE-LD pool  (cytosol)
   Genes: CEPT1 or SELENOI
   Evidence: PMID 17132865

26. MAR00642, EC 3.1.4.4
   H2O + PE-LD pool → ethanolamine + H+ + phosphatidate-LD-PE pool  (cytosol)
   Genes: PLD1 or PLD3 or PLD2 or PLD4
   Evidence: PMID 1869526 Closed in the default model.

27. MAR00598, EC 3.1.3.4
   H2O + phosphatidate-LD-PE pool → 1,2-diacylglycerol-LD-PE pool + Pi  (cytosol)
   Genes: PLPP1 or LPIN2 or PLPPR2 or PLPPR4 or PLPPR3 or LPIN3 or LPIN1 or PLPP2 or PLPP5 or PLPP3 or PLPP4
   Evidence: PMID 8403799, 9370313

28. MAR00643, EC 3.1.1.4
   H2O + PE-LD pool → 1-acyl-PE pool + H+ + fatty acid pool  (cytosol)
   Genes: PLA2G10 or PLA2G3 or PLA2G4C or PLA2G4A or PLA2G2D or PLA2G12A or PLA2G5 or PLA2G12B or PLA2G2F or PLA2G4D or PLB1 or PLA2G4F or JMJD7-PLA2G4B or PLA2G1B or PLAAT3 or PLA2G6 or PLA2G2C or PLA2G4E or PLA2G2A or PLA2G2E or PLA2G4B

29. MAR00644, EC 2.3.1.23
   1-acyl-PE pool + acyl-CoA pool → CoA + PE-LD pool  (cytosol)
   Genes: LPCAT2 or LPCAT3 or LPCAT1 or LPCAT4 Closed in the default model.

30. MAR00653, EC 2.1.1.17
   PE-LD pool + SAM → H+ + PE-NME-LD pool + SAH  (cytosol)
   Genes: PEMT Closed in the default model.

31. MAR00654, EC 2.1.1.17
   PE-NME-LD pool + SAM → H+ + PPE-NME2-LD pool + SAH  (cytosol)
   Genes: PEMT
   Evidence: PMID 12431977 Closed in the default model.

32. MAR00657, EC 2.1.1.17
   PPE-NME2-LD pool + SAM → H+ + PC-LD pool + SAH  (cytosol)
   Genes: PEMT
   Evidence: PMID 12431977 Closed in the default model.

33. MAR00629, EC 3.1.4.4
   H2O + PC-LD pool → choline + H+ + phosphatidate-LD-PC pool  (cytosol)
   Genes: PLD1 or PLD3 or PLD2 or PLD4 or PLD6
   Evidence: PMID 10425394, 10818442, 1869526 Closed in the default model.

34. MAR00630, EC 3.1.1.4
   H2O + PC-LD pool → 2-lysolecithin pool + H+ + fatty acid pool  (cytosol)
   Genes: PLA2G10 or PLA2G3 or PLA2G4C or PLA2G4A or PLA2G2D or PLA2G12A or PLA2G5 or PLA2G12B or PLA2G2F or PLA2G4D or PLB1 or PLA2G4F or JMJD7-PLA2G4B or PLA2G1B or PLAAT3 or PLA2G6 or PLA2G2C or PLA2G4E or PLA2G2A or PLA2G2E or PLA2G4B
   Evidence: PMID 11275266, 14744027, 7356635 Closed in the default model.

35. MAR00632, EC 2.3.1.23
   2-lysolecithin pool + acyl-CoA pool → CoA + PC-LD pool  (cytosol)
   Genes: LPCAT2 or LPCAT3 or LPCAT1 or LPCAT4

36. MAR00634, EC 2.3.1.43
   cholesterol + PC-LD pool → 2-lysolecithin pool + cholesterol-ester pool  (cytosol)
   Genes: LCAT
   Evidence: PMID 4335615, 4340992, 9829992 Closed in the default model.

37. MAR00633, EC 3.1.1.5
   2-lysolecithin pool + H2O → H+ + sn-glycerol-3-PC + fatty acid pool  (cytosol)
   Genes: LYPLA2 or PNPLA6 or PLA2G15 or LGALS13 or CLC or PLA2G4A or LYPLA1 or PNPLA7 or PNPLA8 or PLB1 or ASPG or CLCF1

38. MAR00635, EC 3.1.4.2
   H2O + sn-glycerol-3-PC → choline + H+ + sn-glycerol-3-phosphate  (cytosol)
   Genes: GPCPD1

39. MAR00483, EC 1.1.5.3
   sn-glycerol-3-phosphate [cytosol] + ubiquinone [mitochondria] → DHAP [cytosol] + ubiquinol [mitochondria]
   Genes: GPD2
   Evidence: PMID 11955283, 2115809, 2923620, 3338458, 340460, 8401296, 8549872, 8579375, 9171333, 9244403, 9559543

40. MAR00478, EC 1.1.1.94
   DHAP + H+ + NADPH → NADP+ + sn-glycerol-3-phosphate  (cytosol)
   Genes: GPD1
   Evidence: PMID 16460752 Closed in the default model.

41. MAR00482, EC 1.1.5.3
   FAD + sn-glycerol-3-phosphate → DHAP + FADH2  (cytosol)
   Genes: GPD2

42. MAR00479, EC 1.1.1.8
   DHAP + H+ + NADH → NAD+ + sn-glycerol-3-phosphate  (cytosol)
   Genes: GPD1L or GPD1
   Evidence: PMID 17045662, 7772607 Closed in the default model.

43. Phosphatidyl-CMP: Glycerophosphate Phosphatidyltransferase, EC 2.7.8.11
   sn-glycerol-3-phosphate + CDP-diacylglycerol-CL pool → CMP + H+ + PGP-CL pool  (cytosol)
   Genes: PGS1
   Evidence: PMID 10799718

44. Phosphatidylglycerol Phosphate Phosphatase (Homo Sapiens), EC 3.1.3.27
   H2O + PGP-CL pool → Pi + PG-CL pool  (cytosol)
   Genes: PTPMT1
   Evidence: PMID 10799718

45. Cardiolipin Synthase (Homo Sapiens), EC 2.3.1.21
   PG-CL pool + CDP-diacylglycerol-CL pool → CL pool + CMP + H+  (cytosol)
   Genes: CRLS1
   Evidence: PMID 10799718

46. MAR09805, EC 3.1.4.38
   H2O + sn-glycerol-3-PC → glycerol + H+ + phosphocholine  (cytosol)
   Genes: ENPP6 Closed in the default model.

47. MAR00450, EC 2.7.1.30
   ATP + glycerol → ADP + H+ + sn-glycerol-3-phosphate  (cytosol)
   Genes: GK5 or GK2 or GK or GK3
   Evidence: PMID 15845384, 6316940

48. Glycerophosphocholine Phosphodiesterase, EC 3.1.4.2
   H2O + sn-glycerol-3-PC → choline + H+ + Glycerol 2-Phosphate  (cytosol)
   Genes: GPCPD1
   Evidence: PMID 182119, 3829393

49. MAR07597
   alkyl-glycerone-3-phosphate + 2 H+ + NADPH + fatty acid pool → 2-acyl-1-alkyl-sn-glycero-3-phosphate + H2O + NADP+  (cytosol) Closed in the default model.

50. MAR00645, EC 3.1.1.5
   1-acyl-PE pool + H2O → H+ + sn-glycerol-3-PE + fatty acid pool  (cytosol)
   Genes: LYPLA2 or PNPLA6 or PLA2G15 or LGALS13 or CLC or PLA2G4A or LYPLA1 or PNPLA7 or PNPLA8 or PLB1 or ASPG or CLCF1

51. MAR00646, EC 3.1.4.2
   H2O + sn-glycerol-3-PE → ethanolamine + H+ + sn-glycerol-3-phosphate  (cytosol)
   Genes: GPCPD1

52. MAR00615, EC 2.7.8.1
   1,2-diacylglycerol-LD-PS pool + CDP-ethanolamine → CMP + H+ + PE-PS-LD pool  (cytosol)
   Genes: CEPT1 or SELENOI
   Evidence: PMID 17132865 Closed in the default model.

53. MAR00616, EC 4.1.1.65
   CO2 + PE-PS-LD pool → H+ + PS-LD pool  (cytosol)
   Genes: PISD
   Evidence: PMID 15052332, 6859873, 9211308 Closed in the default model.

54. MAR00660, EC 3.1.4.4
   H2O + PS-LD pool → H+ + phosphatidate-LD-PS pool + serine  (cytosol)
   Genes: PLD1 or PLD3 or PLD2 or PLD4
   Evidence: PMID 11182251 Closed in the default model.

55. MAR00599, EC 3.1.3.4
   H2O + phosphatidate-LD-PS pool → 1,2-diacylglycerol-LD-PS pool + Pi  (cytosol)
   Genes: PLPP1 or LPIN2 or PLPPR2 or PLPPR4 or PLPPR3 or LPIN3 or LPIN1 or PLPP2 or PLPP5 or PLPP3 or PLPP4
   Evidence: PMID 8403799, 9370313 Closed in the default model.

56. MAR04627, EC 2.1.1.103
   ethanolamine-phosphate + SAM → H+ + N-methylethanolamine-phosphate + SAH  (cytosol)
   Genes: CYP27A1
   Evidence: PMID 2403362 Closed in the default model.

57. MAR04838, EC 2.1.1.103
   N-methylethanolamine-phosphate + SAM → 2 H+ + phosphodimethylethanolamine + SAH  (cytosol)
   Genes: CYP27A1
   Evidence: PMID 2403362 Closed in the default model.

58. MAR04839, EC 2.1.1.103
   phosphodimethylethanolamine + SAM → phosphocholine + SAH  (cytosol)
   Genes: CYP27A1
   Evidence: PMID 2403362 Closed in the default model.

59. MAR00590, EC 2.3.1.51
   1-acylglycerol-3P pool + acyl-CoA pool → CoA + phosphatidate-LD-PE pool  (cytosol)
   Genes: ABHD5 or AGPAT4 or MBOAT2 or AGPAT5 or AGPAT3 or AGPAT2 or MBOAT1 or LCLAT1 or AGPAT1
   Evidence: PMID 16620771

60. MAR00591, EC 2.3.1.51
   1-acylglycerol-3P pool + acyl-CoA pool → CoA + phosphatidate-LD-PS pool  (cytosol)
   Genes: ABHD5 or AGPAT4 or MBOAT2 or AGPAT5 or AGPAT3 or AGPAT2 or MBOAT1 or LCLAT1 or AGPAT1
   Evidence: PMID 16620771 Closed in the default model.

61. MAR00592, EC 2.3.1.51
   1-acylglycerol-3P pool + acyl-CoA pool → CoA + phosphatidate-LD-PI pool  (cytosol)
   Genes: ABHD5 or AGPAT4 or MBOAT2 or AGPAT5 or AGPAT3 or AGPAT2 or MBOAT1 or LCLAT1 or AGPAT1
   Evidence: PMID 16620771 Closed in the default model.

62. MAR00600, EC 3.1.3.4
   H2O + phosphatidate-LD-PI pool → 1,2-diacylglycerol-LD-PI pool + Pi  (cytosol)
   Genes: PLPP1 or LPIN2 or PLPPR2 or PLPPR4 or PLPPR3 or LPIN3 or LPIN1 or PLPP2 or PLPP5 or PLPP3 or PLPP4
   Evidence: PMID 8403799, 9370313 Closed in the default model.

63. MAR00607, EC 2.7.7.41
   CDP-diacylglycerol-LD-PI pool + PPi ⇌ CTP + H+ + phosphatidate-LD-PI pool  (cytosol)
   Genes: CDS2 or CDS1
   Evidence: PMID 1330695, 9370329

64. Phosphatidate Cytidylyltransferase, EC 2.7.7.41
   CTP + H+ + phosphatidate-LD-PI pool → CDP-diacylglycerol-LD-PI pool + PPi  (cytosol)
   Genes: CDS2 or CDS1 Closed in the default model.

65. MAR00610, EC 2.7.8.11
   CDP-diacylglycerol-LD-PI pool + inositol → CMP + H+ + PI pool  (cytosol)
   Genes: CDIPT
   Evidence: PMID 9370331

66. MAR00593, EC 2.3.1.51
   1-acylglycerol-3P pool + acyl-CoA pool → CoA + phosphatidate-LD-SM pool  (cytosol)
   Genes: ABHD5 or AGPAT4 or MBOAT2 or AGPAT5 or AGPAT3 or AGPAT2 or MBOAT1 or LCLAT1 or AGPAT1
   Evidence: PMID 16620771 Closed in the default model.

67. MAR00601, EC 3.1.3.4
   H2O + phosphatidate-LD-SM pool → 1,2-diacylglycerol-LD-SM pool + Pi  (cytosol)
   Genes: PLPP1 or LPIN2 or PLPPR2 or PLPPR4 or PLPPR3 or LPIN3 or LPIN1 or PLPP2 or PLPP5 or PLPP3 or PLPP4
   Evidence: PMID 8403799, 9370313 Closed in the default model.

68. MAR00594, EC 2.3.1.51
   1-acylglycerol-3P-bile-PC pool + acyl-CoA-bile-PC pool → CoA + phosphatidate-bile-PC pool  (cytosol)
   Genes: ABHD5 or AGPAT4 or MBOAT2 or AGPAT5 or AGPAT3 or AGPAT2 or MBOAT1 or LCLAT1 or AGPAT1
   Evidence: PMID 16620771 Closed in the default model.

69. MAR00602, EC 3.1.3.4
   H2O + phosphatidate-bile-PC pool → 1,2-diacylglycerol-bile-PC pool + Pi  (cytosol)
   Genes: PLPP1 or LPIN2 or PLPPR2 or PLPPR4 or PLPPR3 or LPIN3 or LPIN1 or PLPP2 or PLPP5 or PLPP3 or PLPP4
   Evidence: PMID 15258914, 17463059 Closed in the default model.

70. MAR00613, EC 2.7.8.11
   CDP-diacylglycerol-LD-PI pool + inositol → CMP + H+ + PI pool  (endoplasmic reticulum)
   Genes: CDIPT
   Evidence: PMID 9370331

71. MAR07591, EC 1.1.1.2
   NADP+ + 1-acylglycerol-3P pool ⇌ acylglycerone-phosphate + H+ + NADPH  (cytosol)
   Genes: AKR1A1
   Evidence: PMID 7669785

72. MAR07594, EC 2.5.1.26
   acylglycerone-phosphate + Hydroxy Alkyl Chain → alkyl-glycerone-3-phosphate + H+ + fatty acid pool  (peroxisome)
   Genes: AGPS

73. MAR07612, EC 3.1.1.47
   2-acetyl-1-alkyl-sn-glycero-3-phosphocholine + H2O → 1-organyl-2-lyso-sn-glycero-3-phosphocholine + acetate + H+  (extracellular)
   Genes: PLA2G7 Closed in the default model.

74. MAR07755, EC 2.7.1.29
   ATP + glycerone → ADP + DHAP + H+  (extracellular)
   Genes: TKFC Closed in the default model.

75. MAR08362, EC 2.3.1.6
   acetylcholine + CoA → acetyl-CoA + choline  (nucleus)
   Genes: CHAT Closed in the default model.

76. MAR08421, EC 3.1.1.7, 3.1.1.8
   acetylcholine + H2O → acetate + choline + H+  (extracellular)
   Genes: ACHE or BCHE Closed in the default model.

77. MAR08519, EC 3.1.1.47
   2-acetyl-1-alkyl-sn-glycero-3-phosphocholine + H2O → 1-alkyl-2-lysoglycerol-3-phosphocholine + acetate + H+  (extracellular)
   Genes: PLA2G7 Closed in the default model.

78. MAR08522
   1-radyl-2-acyl-sn-glycero-3-phosphocholine + H2O → 1-alkyl-2-lysoglycerol-3-phosphocholine + H+ + fatty acid pool  (cytosol) Closed in the default model.

79. MAR08521
   1-alkyl-2-lysoglycerol-3-phosphocholine + acetyl-CoA → 2-acetyl-1-alkyl-sn-glycero-3-phosphocholine + CoA  (cytosol)
   Genes: LPCAT2 or LPCAT1 or LPCAT4 Closed in the default model.

80. MAR07611, EC 3.1.1.47
   2-acetyl-1-alkyl-sn-glycero-3-phosphocholine + H2O → 1-organyl-2-lyso-sn-glycero-3-phosphocholine + acetate + H+  (cytosol)
   Genes: PAFAH1B1 or PAFAH1B3 or PAFAH2 or ASPG or PAFAH1B2 Closed in the default model.

81. MAR07613, EC 2.3.1.67
   1-organyl-2-lyso-sn-glycero-3-phosphocholine + acetyl-CoA → 2-acetyl-1-alkyl-sn-glycero-3-phosphocholine + CoA  (cytosol)
   Genes: LPCAT2 or LPCAT1 Closed in the default model.

82. MAR08518, EC 3.1.1.47
   2-acetyl-1-alkyl-sn-glycero-3-phosphocholine + H2O → 1-alkyl-2-lysoglycerol-3-phosphocholine + acetate + H+  (cytosol)
   Genes: PAFAH1B1 or PAFAH1B3 or PAFAH2 or ASPG or PAFAH1B2 Closed in the default model.

83. RE3378C, EC 1.14.14.1
   1-alkyl-2-lysoglycerol-3-phosphocholine + H2O → choline + H+ + 1-Alkyl-Sn-Glycerol 3-Phosphate  (cytosol) Closed in the default model.

84. RE3039C
   acetyl-CoA + 1-Alkyl-Sn-Glycerol 3-Phosphate ⇌ CoA + 1-Alkyl-2-Acetyl-Sn-Glycerol 3-Phosphate  (cytosol)

85. Alkylacetylglycerophosphatase, EC 3.1.3.59
   H2O + 1-Alkyl-2-Acetyl-Sn-Glycerol 3-Phosphate ⇌ 1-alkyl-2-acetyl-sn-glycerol + Pi  (cytosol)
   Evidence: PMID 8786821

86. MAR08523, EC 3.1.4.4
   H2O + PC-LD pool → choline + H+ + phosphatidate-LD-PC pool  (Golgi apparatus)
   Genes: PLD1 or PLD3 or PLD2 or PLD4 Closed in the default model.

87. Phosphatidate Cytidylyltransferase, EC 2.7.7.41
   CTP + H+ + phosphatidate-LD-PI pool → PPi + CDP-diacylglycerol-LD-PI pool  (mitochondria)
   Genes: CDS2 or CDS1 Closed in the default model.

88. Diacylglycerol Phosphate Kinase (Homo Sapiens), EC 2.7.1.107
   1,2-diacylglycerol-LD-TAG pool + ATP → ADP + H+ + phosphatidate-LD-TAG pool  (nucleus)
   Genes: DGKZ or DGKI Closed in the default model.

89. Phosphatidylethanolamine N-Methyltransferase, EC 2.1.1.17
   PE-LD pool + 3 SAM → 3 H+ + PC-LD pool + 3 SAH  (endoplasmic reticulum)
   Genes: PEMT
   Evidence: PMID 9989271 Closed in the default model.

90. MAR08525, EC 3.1.4.4
   H2O + PC-LD pool → choline + H+ + phosphatidate-LD-PC pool  (endoplasmic reticulum)
   Genes: PLD1 or PLD3 or PLD2 or PLD4 Closed in the default model.

91. Phosphatidylserine Decarboxylase, EC 4.1.1.65
   H+ + PS-LD pool → CO2 + PE-LD pool  (mitochondria)
   Genes: PISD
   Evidence: PMID 15052331, 9370338 Closed in the default model.

92. Phosphatidylethanolamine N-Methyltransferase, EC 2.1.1.17
   PE-LD pool + 3 SAM → 3 H+ + 3 SAH + PC-LD pool  (mitochondria)
   Genes: PEMT
   Evidence: PMID 9989271 Closed in the default model.

93. Choline Phosphatase, EC 3.1.4.4
   H2O + PC-LD pool → choline + H+ + phosphatidate-LD-PC pool  (mitochondria)
   Genes: PLD1
   Evidence: PMID 11481335, 8530346 Closed in the default model.

94. Alcohol Dehydrogenase (NADP+), EC 1.1.1.2
   alkyl-glycerone-3-phosphate + H+ + NADPH → NADP+ + 1-Alkyl-Sn-Glycerol 3-Phosphate  (cytosol)
   Genes: AKR1A1
   Evidence: PMID 3615425

Genes: GK5, GK2, GK, GK3, CHPT1, CEPT1, GPD1, GPD1L, GPD2, GPAM, GPAT3, GPAT4, GPAT2, ABHD5, AGPAT4, MBOAT2, AGPAT5, AGPAT3, AGPAT2, MBOAT1, LCLAT1, AGPAT1, CDS2, CDS1, PGS1, CRLS1, PLPP1, LPIN2, PLPPR2, PLPPR4, PLPPR3, LPIN3, LPIN1, PLPP2, PLPP5, PLPP3, PLPP4, CDIPT, SELENOI, PISD, PTDSS2, PTDSS1, PLD1, PLD3, PLD2, PLD4, PLD6, PLA2G10, PLA2G3, PLA2G4C, PLA2G4A, PLA2G2D, PLA2G12A, PLA2G5, PLA2G12B, PLA2G2F, PLA2G4D, PLB1, PLA2G4F, JMJD7-PLA2G4B, PLA2G1B, PLAAT3, PLA2G6, PLA2G2C, PLA2G4E, PLA2G2A, PLA2G2E, PLA2G4B, LPCAT2, LPCAT3, LPCAT1, LPCAT4, LYPLA2, PNPLA6, PLA2G15, LGALS13, CLC, LYPLA1, PNPLA7, PNPLA8, ASPG, CLCF1, LCAT, GPCPD1, CHKB, CHKA, PCYT1B, PCYT1A, CHAT, ACHE, BCHE, ETNK1, ETNK2, PHOSPHO1, PCYT2, PEMT, CYP27A1, AKR1A1, AGPS, PAFAH1B1, PAFAH1B3, PAFAH2, PAFAH1B2, PLA2G7, TKFC, ENPP6, DGKZ, DGKI, PTPMT1